Lactobacillus reuteri SD2112 (Tjmoutinho/Lactobacillus): alpha-Linolenic acid metabolism
Organism: Limosilactobacillus reuteri SD2112
3 reactions and 1 gene.
The model file names no subsystems; reactions are grouped by the subsystem or pathway that their identifiers have in BiGG, VMH, KEGG or MetaCyc, so a group may be only a fragment of its pathway.

1. rxn07680 (rxn07680_c), EC 1.1.1.211, 1.1.1.35
   NAD + 3-Hydroxy-OPC8-CoA <=> NADH + H+ + 3-Oxo-OPC8-CoA  (cytosol)
   Genes: 491077_._3_._peg_._365

2. rxn07688 (rxn07688_c), EC 1.1.1.211, 1.1.1.35
   NAD + 3-Hydroxy-OPC4-CoA <=> NADH + H+ + 3-Oxo-OPC4-CoA  (cytosol)
   Genes: 491077_._3_._peg_._365

3. rxn07684 (rxn07684_c), EC 1.1.1.211, 1.1.1.35
   NAD + 3-Hydroxy-OPC6-CoA <=> NADH + H+ + 3-Oxo-OPC6-CoA  (cytosol)
   Genes: 491077_._3_._peg_._365